A KEGG organism pathway
Organism: Serratia sp. FS14 (Prokaryotes > Bacteria > Enterobacteria > Serratia)
Derived from the reference map by orthology, which does not show that the pathway is active here.

[Reaction sequence 1]
1) L-Valine <=> 3-Methyl-2-oxobutanoic acid. L-Valine + 2-Oxoglutarate <=> 3-Methyl-2-oxobutanoic acid + L-Glutamate (R01214, EC 2.6.1.42). Catalysed by branched-chain amino acid aminotransferase: L085_03730.
2) 3-Methyl-2-oxobutanoic acid => 2-Dehydropantoate. 5,10-Methylenetetrahydrofolate + 3-Methyl-2-oxobutanoic acid + H2O <=> Tetrahydrofolate + 2-Dehydropantoate (R01226, EC 2.1.2.11). Catalysed by 3-methyl-2-oxobutanoate hydroxymethyltransferase: L085_08005.
3) 2-Dehydropantoate <=> (R)-Pantoate. (R)-Pantoate + NADP+ <=> 2-Dehydropantoate + NADPH + H+ (R02472, EC 1.1.1.169). Catalysed by 2-dehydropantoate 2-reductase: L085_12470, L085_23420.
4) New starting compound: L-Aspartate => beta-Alanine. L-Aspartate <=> beta-Alanine + CO2 (R00489, EC 4.1.1.11). Catalysed by aspartate 1-decarboxylase: L085_07995.
5) (R)-Pantoate + beta-Alanine => Pantothenate. ATP + (R)-Pantoate + beta-Alanine <=> AMP + Diphosphate + Pantothenate (R02473, EC 6.3.2.1). Catalysed by pantoate--beta-alanine ligase: panC (L085_08000).

[Reaction sequence 2]
1) Pantothenate => D-4'-Phosphopantothenate. ATP + Pantothenate <=> ADP + D-4'-Phosphopantothenate (R03018, EC 2.7.1.33). Catalysed by type I pantothenate kinase: L085_05730.
2) D-4'-Phosphopantothenate => (R)-4'-Phosphopantothenoyl-L-cysteine. CTP + D-4'-Phosphopantothenate + L-Cysteine <=> CMP + Diphosphate + (R)-4'-Phosphopantothenoyl-L-cysteine (R04231, EC 6.3.2.5). Catalysed by phosphopantothenoylcysteine decarboxylase / phosphopantothenate---cysteine ligase: L085_04155.
3) (R)-4'-Phosphopantothenoyl-L-cysteine => Pantetheine 4'-phosphate. (R)-4'-Phosphopantothenoyl-L-cysteine <=> Pantetheine 4'-phosphate + CO2 (R03269, EC 4.1.1.36). Catalysed by phosphopantothenoylcysteine decarboxylase / phosphopantothenate---cysteine ligase: L085_04155.
4) Pantetheine 4'-phosphate <=> Dephospho-CoA. ATP + Pantetheine 4'-phosphate <=> Diphosphate + Dephospho-CoA (R03035, EC 2.7.7.3). Catalysed by pantetheine-phosphate adenylyltransferase: coaD (L085_04130).
5) Dephospho-CoA => CoA. ATP + Dephospho-CoA <=> ADP + CoA (R00130, EC 2.7.1.24). Catalysed by dephospho-CoA kinase: coaE (L085_00455).

[Further reactions]
  Pantetheine 4'-phosphate <=> Dephospho-CoA. Dephospho-CoA + H2O <=> Pantetheine 4'-phosphate + AMP (R03036, EC 3.6.1.9). Catalysed by nucleoside triphosphate diphosphatase: mazG (L085_00360).
  CoA + Apo-[acyl-carrier protein] => Acyl-carrier protein + Adenosine 3',5'-bisphosphate. CoA + Apo-[acyl-carrier protein] <=> Adenosine 3',5'-bisphosphate + Acyl-carrier protein (R01625, EC 2.7.8.7, 2.7.8.-). Catalysed by holo-[acyl-carrier protein] synthase: acpS (L085_09795); enterobactin synthetase component D / holo-[acyl-carrier protein] synthase: L085_12525; 4'-phosphopantetheinyl transferase: L085_23085.
  Acyl-carrier protein => Pantetheine 4'-phosphate + Apo-[acyl-carrier protein]. Acyl-carrier protein + H2O <=> Pantetheine 4'-phosphate + Apo-[acyl-carrier protein] (R01623, EC 3.1.4.14). Catalysed by acyl carrier protein phosphodiesterase: L085_23515.
  Pyruvate => (S)-2-Acetolactate. (S)-2-Acetolactate + CO2 <=> 2 Pyruvate (R00226, EC 2.2.1.6). Catalysed by acetolactate synthase I/II/III large subunit: L085_00585, L085_00655, L085_03740, L085_08175, L085_10960; acetolactate synthase I/III small subunit: ilvH (L085_00580), L085_00660; acetolactate synthase II small subunit: ilvM (L085_03735).
  (S)-2-Acetolactate => (R)-2,3-Dihydroxy-3-methylbutanoate. (R)-2,3-Dihydroxy-3-methylbutanoate + NADP+ <=> (S)-2-Acetolactate + NADPH + H+ (R04439, EC 1.1.1.86). Catalysed by ketol-acid reductoisomerase: L085_03695.
  (R)-2,3-Dihydroxy-3-methylbutanoate => 3-Methyl-2-oxobutanoic acid. (R)-2,3-Dihydroxy-3-methylbutanoate <=> 3-Methyl-2-oxobutanoic acid + H2O (R04441, EC 4.2.1.9). Catalysed by dihydroxy-acid dehydratase: L085_03725.
  3-Ureidopropionate => beta-Alanine. 3-Ureidopropionate + H2O <=> beta-Alanine + CO2 + Ammonia (R00905, EC 3.5.1.6). Catalysed by beta-ureidopropionase / N-carbamoyl-L-amino-acid hydrolase: L085_16010.
  Pantetheine => Pantetheine 4'-phosphate. ATP + Pantetheine <=> ADP + Pantetheine 4'-phosphate (R02971, EC 2.7.1.33). Catalysed by type I pantothenate kinase: L085_05730.
  N-((R)-Pantothenoyl)-L-cysteine => (R)-4'-Phosphopantothenoyl-L-cysteine. ATP + N-((R)-Pantothenoyl)-L-cysteine <=> ADP + (R)-4'-Phosphopantothenoyl-L-cysteine (R04391, EC 2.7.1.33). Catalysed by type I pantothenate kinase: L085_05730.

[Compounds on the reference map, across all species]
CoA; Pyruvate; L-Aspartate; Adenosine 3',5'-bisphosphate; L-Cysteine; beta-Alanine; Uracil; 3-Methyl-2-oxobutanoic acid; L-Valine; Acyl-carrier protein; 5,6-Dihydrouracil; (R)-Pantoate; Spermine; Pantetheine; Pantothenate; Dephospho-CoA; 2-Dehydropantoate; (R)-4-Dehydropantoate; (R)-3,3-Dimethylmalate; Pantetheine 4'-phosphate; 3-Ureidopropionate; D-4'-Phosphopantothenate; Apo-[acyl-carrier protein]; N-((R)-Pantothenoyl)-L-cysteine; (R)-2,3-Dihydroxy-3-methylbutanoate; (R)-4'-Phosphopantothenoyl-L-cysteine; 3-Aminopropanal; Pantothenol; (S)-2-Acetolactate; (R)-4-Phosphopantoate

This pathway is Pantothenate and CoA biosynthesis - Serratia sp. FS14.
KEGG pathway serf00770
Class: Metabolism > Metabolism of cofactors and vitamins

[Modules complete in this genome]
  Valine/isoleucine biosynthesis, pyruvate => valine / 2-oxobutanoate => isoleucine (M00019)
  Pantothenate biosynthesis, valine/L-aspartate => pantothenate (M00119)
  Coenzyme A biosynthesis, pantothenate => CoA (M00120)

[Related pathways]
  Glycolysis / Gluconeogenesis; Pyrimidine metabolism; Alanine, aspartate and glutamate metabolism; Cysteine and methionine metabolism; Arginine and proline metabolism; beta-Alanine metabolism; Propanoate metabolism
